Galactose metabolism in Enterococcus faecium 9931110 4
Subsystem of AGORA2 Enterococcus faecium 9931110 4, a genome-scale metabolic model of Enterococcus faecium 9931110 4, version 2.01. It holds 7 reactions and 9 genes.

reaction | equation | compartment | EC | gene rule | PMID
b-galactosidase | H2O + Lactose → D-Galactose + D-glucose | cytosol | 3.2.1.23 | SI1_RS08655 or SI1_RS08660 | -
Galactokinase | ATP + D-Galactose → ADP + D-galactopyranose 1-phosphate + H+ | cytosol | 2.7.1.6 | SI1_RS05510 | -
Galactose-1-Phosphate Uridylyltransferase | D-galactopyranose 1-phosphate + H+ + UTP ⇌ Diphosphate + UDP-D-galactose(2-) | cytosol | 2.7.7.10, 2.7.7.64 | SI1_RS08180 | -
UDPglucose 4-Epimerase | UDPglucose ⇌ UDP-D-galactose(2-) | cytosol | 5.1.3.2 | SI1_RS08175 or SI1_RS13035 | -
UDPglucose-Hexose-1-Phosphate Uridylyltransferase | D-galactopyranose 1-phosphate + UDPglucose ⇌ D-Glucose 1-phosphate + UDP-D-galactose(2-) | cytosol | 2.7.7.12 | - | -
UTP-Glucose-1-Phosphate Uridylyltransferase | D-Glucose 1-phosphate + H+ + UTP ⇌ Diphosphate + UDPglucose | cytosol | 2.7.7.9 | SI1_RS07060 or SI1_RS14450 | -
Tagatose-bisphosphate aldolase | D-Tagatose 1,6-biphosphate ⇌ Dihydroxyacetone phosphate + Glyceraldehyde 3-phosphate | cytosol | 4.1.2.40 | SI1_RS07325 | -

Genes: SI1_RS05510, SI1_RS08180, SI1_RS07060, SI1_RS14450, SI1_RS08655, SI1_RS08660, SI1_RS07325, SI1_RS08175, SI1_RS13035